KBase model GCF_002211765.1: Lysine biosynthesis
Organism: Idiomarina piscisalsi
9 reactions and 6 genes.
The model file names no subsystems; reactions are grouped by the subsystem or pathway that their identifiers have in BiGG, VMH, KEGG or MetaCyc, so a group may be only a fragment of its pathway.

1. rxn03012, EC 3.5.99.-
   L-2-Amino-6-oxopimelate => H2O + H+ + tetrahydrodipicolinate  (cytosol)

2. Succinyl-CoA:2,3,4,5-tetrahydropyridine-2,6-dicarboxylate N-succinyltransferase, EC 2.3.1.117
   H2O + Succinyl-CoA + tetrahydrodipicolinate <=> CoA + N-Succinyl-L-2-amino-6-oxopimelate  (cytosol)
   Genes: CEW91_RS07580

3. N-Succinyl-L-2,6-diaminoheptanedioate:2-oxoglutarate amino-transferase, EC 2.6.1.17
   2-Oxoglutarate + N-Succinyl-L-2,6-diaminopimelate <=> L-Glutamate + N-Succinyl-L-2-amino-6-oxopimelate  (cytosol)
   Genes: CEW91_RS01490

4. N-Succinyl-LL-2,6-diaminoheptanedioate amidohydrolase, EC 3.5.1.18
   H2O + N-Succinyl-L-2,6-diaminopimelate <=> Succinate + LL-2,6-Diaminopimelate  (cytosol)
   Genes: CEW91_RS05495

5. LL-2,6-Diaminoheptanedioate 2-epimerase, EC 5.1.1.7
   LL-2,6-Diaminopimelate <=> meso-2,6-Diaminopimelate  (cytosol)
   Genes: CEW91_RS00335

6. UDP-N-acetylmuramoyl-L-alanyl-D-glutamate:(L)-meso-2,6-diaminoheptanedioate gamma-ligase (ADP-forming), EC 6.3.2.13
   ATP + meso-2,6-Diaminopimelate + UDP-N-acetylmuramoyl-L-alanyl-D-glutamate => ADP + Phosphate + H+ + UDP-N-acetylmuramoyl-L-alanyl-D-gamma-glutamyl-meso-2-6-diaminopimelate  (cytosol)
   Genes: CEW91_RS10510

7. UDP-N-acetylmuramoyl-L-alanyl-D-glutamyl-meso-2,6-diaminoheptanedioate:D-alanyl-D-alanine ligase(ADP-forming), EC 6.3.2.10, 6.3.2.15
   ATP + Ala-Ala + UDP-N-acetylmuramoyl-L-alanyl-D-gamma-glutamyl-meso-2-6-diaminopimelate => ADP + Phosphate + H+ + UDP-N-acetylmuramoyl-L-alanyl-D-glutamyl-6-carboxy-L-lysyl-D-alanyl- D-alanine  (cytosol)

8. meso-2,6-diaminoheptanedioate carboxy-lyase (L-lysine-forming), EC 4.1.1.20
   H+ + meso-2,6-Diaminopimelate => CO2 + L-Lysine  (cytosol)
   Genes: CEW91_RS00330

9. 2,3,4,5-Tetrahydrodipicolinate:NADP+ oxidoreductase, EC 1.3.1.26
   NADPH + H+ + Dihydrodipicolinate => NADP + tetrahydrodipicolinate  (cytosol)